HepG2model (SysBioChalmers/EnzymeConstrained_humanModels): Artificial reactions
Organism: Homo sapiens
6 reactions.

reaction | equation | compartment | EC | gene rule | PMID
HMR_9725 | NADP+ [cytosol] + NADPH [nucleus] <=> NADP+ [nucleus] + NADPH [cytosol] | several | - | - | -
vitaminA | 11-cis-retinol [cytosol] + 18-hydroxy-all-trans-retinoate [cytosol] + 18-hydroxy-all-trans-retinoate [endoplasmic reticulum] + 4-hydroxyvitamin A1 [cytosol] + 4-hydroxyvitamin A1 [endoplasmic reticulum] + 4-OH-13-cis-retinal [cytosol] + 4-OH-13-cis-retinal [endoplasmic reticulum] + 4-OH-retinal [cytosol] + 4-OH-retinal [endoplasmic reticulum] + 4-oxo-13-cis-retinoate [endoplasmic reticulum] + 4-oxo-9-cis-retinal [cytosol] + 4-oxo-9-cis-retinal [endoplasmic reticulum] + 4-oxo-9-cis-retinoyl-beta-glucuronide [cytosol] + 4-oxo-9-cis-retinoyl-beta-glucuronide [endoplasmic reticulum] + 4-oxo-all-trans-retinoate [cytosol] + 4-oxo-all-trans-retinoate [endoplasmic reticulum] + 4-oxoretinol [cytosol] + 5,8-epoxy-13-cis-retinoate [cytosol] + 9-cis-retinol [cytosol] + N-retinylidene-N-retinylethanolamine [cytosol] => vitamin A derivatives [cytosol] | several | - | - | -
cofactors_vitamins | [protein]-N6-(lipoyl)lysine [cytosol] + biotin [cytosol] + CoA [cytosol] + cobamide-coenzyme [mitochondria] + cytochrome-C [mitochondria] + FADH2 [cytosol] + L-carnitine [cytosol] + NADH [cytosol] + NADPH [cytosol] + riboflavin [cytosol] + tetrahydrobiopterin [cytosol] + THF [cytosol] + ubiquinol [mitochondria] + 0.1 vitamin A derivatives [cytosol] + 0.1 vitamin D derivatives [cytosol] + 0.1 vitamin E derivatives [cytosol] => cofactors and vitamins [cytosol] | several | - | - | -
biomass_components | alanine [cytosol] + arginine [cytosol] + asparagine [cytosol] + aspartate [cytosol] + cholesterol [cytosol] + cholesterol-ester pool [endoplasmic reticulum] + CL pool [cytosol] + cysteine [cytosol] + DNA [nucleus] + DNA-5-methylcytosine [nucleus] + glutamate [cytosol] + glutamine [cytosol] + glycine [cytosol] + histidine [cytosol] + isoleucine [cytosol] + leucine [cytosol] + lipid droplet [cytosol] + lysine [cytosol] + methionine [cytosol] + phenylalanine [cytosol] + phosphatidate-LD-TAG pool [cytosol] + PI pool [cytosol] + proline [cytosol] + RNA [cytosol] + serine [cytosol] + SM pool [cytosol] + threonine [cytosol] + tryptophan [cytosol] + tyrosine [cytosol] + valine [cytosol] + glycogen [cytosol] + cofactors and vitamins [cytosol] => | several | - | - | -
vitaminD | 24-oxo-1alpha,23,25-trihydroxyvitamin D3 [cytosol] + 24-oxo-1alpha,23,25-trihydroxyvitamin D3 [mitochondria] + 25-hydroxyvitamin D3-26,23-lactone [cytosol] + 25-hydroxyvitamin D3-26,23-lactone [mitochondria] => vitamin D derivatives [cytosol] | several | - | - | -
vitaminE | 3-carboxy-alpha-chromanol + gamma-CEHC-glucuronide => vitamin E derivatives | cytosol | - | - | -